Pathway: Fatty acid metabolism - Cyclobacterium xiamenense
KEGG pathway cxi01212
Organism: Cyclobacterium xiamenense (Prokaryotes > Bacteria > Bacteroidota > Cyclobacterium)
Derived from the reference map by orthology, which does not show that the pathway is active here.
Only part of this genome's gene assignments is listed here.
Class: Pathway map

Reactions
* Acetyl-[acyl-carrier protein] + Malonyl-[acyl-carrier protein] => Acetoacetyl-[acp]. Acetyl-[acyl-carrier protein] + Malonyl-[acyl-carrier protein] <=> Acetoacetyl-[acp] + CO2 + Acyl-carrier protein (R04355, EC 2.3.1.179). Catalysed by 3-oxoacyl-[acyl-carrier-protein] synthase II: fabF (ABWH99_20800).
* Butyryl-[acp] + Malonyl-[acyl-carrier protein] => 3-Oxohexanoyl-[acp]. Butyryl-[acp] + Malonyl-[acyl-carrier protein] <=> 3-Oxohexanoyl-[acp] + CO2 + Acyl-carrier protein (R04952, EC 2.3.1.179). Catalysed by 3-oxoacyl-[acyl-carrier-protein] synthase II: fabF.
* Hexanoyl-[acp] + Malonyl-[acyl-carrier protein] => 3-Oxooctanoyl-[acp]. Hexanoyl-[acp] + Malonyl-[acyl-carrier protein] <=> 3-Oxooctanoyl-[acp] + CO2 + Acyl-carrier protein (R04957, EC 2.3.1.179). Catalysed by 3-oxoacyl-[acyl-carrier-protein] synthase II: fabF.
* Octanoyl-[acp] + Malonyl-[acyl-carrier protein] => 3-Oxodecanoyl-[acp]. Octanoyl-[acp] + Malonyl-[acyl-carrier protein] <=> 3-Oxodecanoyl-[acp] + CO2 + Acyl-carrier protein (R04960, EC 2.3.1.179). Catalysed by 3-oxoacyl-[acyl-carrier-protein] synthase II: fabF.
* Decanoyl-[acp] + Malonyl-[acyl-carrier protein] => 3-Oxododecanoyl-[acp]. Decanoyl-[acp] + Malonyl-[acyl-carrier protein] <=> 3-Oxododecanoyl-[acp] + CO2 + Acyl-carrier protein (R04963, EC 2.3.1.179). Catalysed by 3-oxoacyl-[acyl-carrier-protein] synthase II: fabF.
* Dodecanoyl-[acyl-carrier protein] + Malonyl-[acyl-carrier protein] => 3-Oxotetradecanoyl-[acp]. Dodecanoyl-[acyl-carrier protein] + Malonyl-[acyl-carrier protein] <=> 3-Oxotetradecanoyl-[acp] + CO2 + Acyl-carrier protein (R04726, EC 2.3.1.179). Catalysed by 3-oxoacyl-[acyl-carrier-protein] synthase II: fabF.
* Tetradecanoyl-[acp] + Malonyl-[acyl-carrier protein] => 3-Oxohexadecanoyl-[acp]. Tetradecanoyl-[acp] + Malonyl-[acyl-carrier protein] <=> 3-Oxohexadecanoyl-[acp] + CO2 + Acyl-carrier protein (R04968, EC 2.3.1.179). Catalysed by 3-oxoacyl-[acyl-carrier-protein] synthase II: fabF.
* 3-Oxopalmitoyl-CoA <=> Tetradecanoyl-CoA + Acetyl-CoA. Tetradecanoyl-CoA + Acetyl-CoA <=> CoA + 3-Oxopalmitoyl-CoA (R03991, EC 2.3.1.16). Catalysed by acetyl-CoA acyltransferase: ABWH99_02270.
* 3-Oxotetradecanoyl-CoA <=> Lauroyl-CoA + Acetyl-CoA. Lauroyl-CoA + Acetyl-CoA <=> CoA + 3-Oxotetradecanoyl-CoA (R03858, EC 2.3.1.16). Catalysed by acetyl-CoA acyltransferase: ABWH99_02270.
* 3-Oxododecanoyl-CoA <=> Decanoyl-CoA + Acetyl-CoA. Decanoyl-CoA + Acetyl-CoA <=> CoA + 3-Oxododecanoyl-CoA (R04742, EC 2.3.1.16). Catalysed by acetyl-CoA acyltransferase: ABWH99_02270.
* 3-Oxodecanoyl-CoA <=> Octanoyl-CoA + Acetyl-CoA. Octanoyl-CoA + Acetyl-CoA <=> CoA + 3-Oxodecanoyl-CoA (R03778, EC 2.3.1.16). Catalysed by acetyl-CoA acyltransferase: ABWH99_02270.
* 3-Oxooctanoyl-CoA <=> Hexanoyl-CoA + Acetyl-CoA. Hexanoyl-CoA + Acetyl-CoA <=> CoA + 3-Oxooctanoyl-CoA (R04747, EC 2.3.1.16). Catalysed by acetyl-CoA acyltransferase: ABWH99_02270.
* 3-Oxohexanoyl-CoA <=> Butanoyl-CoA + Acetyl-CoA. Acetyl-CoA + Butanoyl-CoA <=> CoA + 3-Oxohexanoyl-CoA (R01177, EC 2.3.1.16). Catalysed by acetyl-CoA acyltransferase: ABWH99_02270.
* Acetoacetyl-CoA <=> Acetyl-CoA. 2 Acetyl-CoA <=> CoA + Acetoacetyl-CoA (R00238, EC 2.3.1.16). Catalysed by acetyl-CoA acyltransferase: ABWH99_02270.
* Acetyl-CoA => Malonyl-CoA. ATP + Acetyl-CoA + HCO3- <=> ADP + Orthophosphate + Malonyl-CoA (R00742, EC 6.4.1.2). Catalysed by acetyl-CoA carboxylase, biotin carboxylase subunit: accC (ABWH99_05540); acetyl-CoA carboxylase carboxyl transferase subunit beta: accD (ABWH99_07690); acetyl-CoA carboxylase biotin carboxyl carrier protein: accB (ABWH99_05545).
* Malonyl-CoA => Malonyl-[acyl-carrier protein]. Malonyl-CoA + Acyl-carrier protein <=> CoA + Malonyl-[acyl-carrier protein] (R01626, EC 2.3.1.39). Catalysed by [acyl-carrier-protein] S-malonyltransferase: fabD (ABWH99_05960).
* Hexadecanoyl-[acp] => 3-Oxostearoyl-[acp]. Hexadecanoyl-[acp] + Malonyl-[acyl-carrier protein] <=> 3-Oxostearoyl-[acp] + Acyl-carrier protein + CO2 (R07762, EC 2.3.1.179). Catalysed by 3-oxoacyl-[acyl-carrier-protein] synthase II: fabF.

Modules complete in this genome
* Fatty acid biosynthesis, elongation (M00083)
